Lahtvee2016 - Automatically generated model for S. cerevisiae - etoh40_2 (BioModels MODEL1511100004): Glutamate metabolism (aminosugars metabolism)
Organism: Saccharomyces cerevisiae
11 reactions.

- NAD(+) + (S)-1-pyrroline-5-carboxylate + 2 H2O -> NADH + L-glutamate in the mitochondria. Hypothetical enzyme, no gene assigned.
- NADP(+) + L-glutamate 5-semialdehyde + H2O -> NADPH + L-glutamate in the mitochondria. Delta-1-pyrroline-5-carboxylate dehydrogenase, mitochondrial (EC 1.5.1.12), no gene assigned.
- NADPH + 2-oxoglutarate + NH3 -> NADP(+) + L-glutamate + H2O in the cytosol. NADP-specific glutamate dehydrogenase 1 (EC 1.4.1.4), no gene assigned.
- NAD(+) + L-glutamate + H2O -> NADH + 2-oxoglutarate + NH3 in the cytosol. NAD-specific glutamate dehydrogenase (EC 1.4.1.2), no gene assigned.
- NADH + L-glutamine + 2-oxoglutarate -> NAD(+) + 2 L-glutamate in the cytosol. Glutamate synthase [NADH] (EC 1.4.1.14), no gene assigned.
- ATP + L-glutamate + NH3 -> ADP + L-glutamine + phosphate in the cytosol. Glutamine synthetase (EC 6.3.1.2), no gene assigned.
- L-glutamine + beta-D-fructofuranose 6-phosphate -> L-glutamate + D-glucosamine 6-phosphate in the cytosol. Glucosamine--fructose-6-phosphate aminotransferase [isomerizing] (EC 2.6.1.16), no gene assigned.
- D-glucosamine 6-phosphate + H2O -> beta-D-fructofuranose 6-phosphate + NH3 in the cytosol. Glucosamine-6-phosphate deaminase (EC 5.3.1.10), no gene assigned.
- L-glutamine + H2O -> L-glutamate + NH3 in the cytosol. Glutaminase A (EC 3.5.1.2), no gene assigned.
- gamma-aminobutyrate + 2-oxoglutarate -> succinate semialdehyde + L-glutamate in the cytosol. 4-aminobutyrate aminotransferase (EC 2.6.1.19), no gene assigned.
- NADP(+) + succinate semialdehyde + H2O -> NADPH + succinate in the cytosol. Succinate-semialdehyde dehydrogenase [NADP+] (EC 1.2.1.16), no gene assigned.